# Galactose metabolism - Bdellovibrio bacteriovorus HD100
KEGG pathway bba00052
Organism: Bdellovibrio bacteriovorus HD100 (Prokaryotes > Bacteria > Bdellovibrionota > Bdellovibrio)
Derived from the reference map by orthology, which does not show that the pathway is active here.
Class: Metabolism > Carbohydrate metabolism

## Reactions
* D-Tagatose 6-phosphate <=> D-Tagatose 1,6-bisphosphate. D-Tagatose 6-phosphate + ATP <=> D-Tagatose 1,6-bisphosphate + ADP (R03236, EC 2.7.1.11). Catalysed by 6-phosphofructokinase 1: unnamed protein product (Bd3384).
* D-Tagatose 6-phosphate <=> D-Tagatose 1,6-bisphosphate. CTP + D-Tagatose 6-phosphate <=> CDP + D-Tagatose 1,6-bisphosphate (R03237, EC 2.7.1.11). Catalysed by 6-phosphofructokinase 1: unnamed protein product.
* D-Tagatose 6-phosphate <=> D-Tagatose 1,6-bisphosphate. UTP + D-Tagatose 6-phosphate <=> UDP + D-Tagatose 1,6-bisphosphate (R03238, EC 2.7.1.11). Catalysed by 6-phosphofructokinase 1: unnamed protein product.
* D-Tagatose 6-phosphate <=> D-Tagatose 1,6-bisphosphate. ITP + D-Tagatose 6-phosphate <=> IDP + D-Tagatose 1,6-bisphosphate (R03239, EC 2.7.1.11). Catalysed by 6-phosphofructokinase 1: unnamed protein product.
* alpha-D-Glucose <=> alpha-D-Glucose 6-phosphate. ATP + alpha-D-Glucose <=> ADP + alpha-D-Glucose 6-phosphate (R01786, EC 2.7.1.2). Catalysed by glucokinase: glk (Bd1223).
* Sucrose => D-Glucose + D-Fructose. Sucrose + H2O <=> D-Fructose + D-Glucose (R00801, EC 3.2.1.20). Catalysed by alpha-glucosidase: malA (Bd2279).
* D-Glucose 1-phosphate <=> UDP-glucose. UTP + D-Glucose 1-phosphate <=> Diphosphate + UDP-glucose (R00289, EC 2.7.7.9). Catalysed by UTP--glucose-1-phosphate uridylyltransferase: galF (Bd3773).
